Pentose phosphate pathway in Enterococcus faecium UAA722
Subsystem of AGORA2 Enterococcus faecium UAA722, a genome-scale metabolic model of Enterococcus faecium UAA722, version 2.01. It holds 24 reactions and 21 genes.

1. Deoxyribokinase, EC 2.7.1.15
   ATP + 2-deoxy-D-ribose -> 2-deoxy-D-ribose 5-phosphate(2-) + ADP + H+  (cytosol)
   Genes: SKE_RS05220
   Rhea 30874; KEGG R02750; MetaNetX MNXR97781

2. 2-Deoxy-D-ribose-5-phosphate acetaldehyde-lyase, EC 4.1.2.4
   2-deoxy-D-ribose 5-phosphate(2-) <-> Acetaldehyde + Glyceraldehyde 3-phosphate  (cytosol)
   Genes: SKE_RS03515
   MetaNetX MNXR50871

3. 2-dehydro-3-deoxy-D-gluconate-6-phosphate, EC 4.1.2.14
   2-Dehydro-3-deoxy-D-gluconate 6-phosphate <-> Glyceraldehyde 3-phosphate + Pyruvate  (cytosol)
   Genes: 1157460.3.235_1.peg
   MetaNetX MNXR55318

4. Transaldolase, EC 2.2.1.2
   Glyceraldehyde 3-phosphate + Sedoheptulose 7-phosphate <-> D-Erythrose 4-phosphate + D-Fructose 6-phosphate  (cytosol)
   Genes: 1157460.3.1157_41.peg
   KEGG R01827; MetaNetX MNXR104715

5. Sedoheptulose 1,7-bisphosphate D-glyceraldehyde-3-phosphate-lyase, EC 4.1.2.13
   Sedoheptulose 1,7-bisphosphate <-> Dihydroxyacetone phosphate + D-Erythrose 4-phosphate  (cytosol)
   Genes: SKE_RS11385 or SKE_RS04785
   MetaNetX MNXR2186

6. Transketolase, EC 2.2.1.1
   D-Erythrose 4-phosphate + D-xylulose 5-phosphate(2-) <-> D-Fructose 6-phosphate + Glyceraldehyde 3-phosphate  (cytosol)
   Genes: 1157460.3.1342_42.peg
   KEGG R01830; MetaNetX MNXR104869

7. Transketolase, EC 2.2.1.1
   alpha-D-Ribose 5-phosphate + D-xylulose 5-phosphate(2-) <-> Glyceraldehyde 3-phosphate + Sedoheptulose 7-phosphate  (cytosol)
   Genes: 1157460.3.1342_42.peg
   MetaNetX MNXR104868

8. ATPSedoheptulose 7-phosphate 1-phosphotransferase, EC 2.7.1.11
   ATP + Sedoheptulose 7-phosphate -> ADP + H+ + Sedoheptulose 1,7-bisphosphate  (cytosol)
   Genes: SKE_RS12390
   MetaNetX MNXR4174

9. 2-Deoxy-D-Ribose 1-Phosphate 1, 5-Phosphomutase Ec:5.4.2.7
   2-Deoxy-D-ribose 1-phosphate <-> 2-deoxy-D-ribose 5-phosphate(2-)  (cytosol)
   Genes: SKE_RS03545
   MetaNetX MNXR4396

10. beta-D-Glucose-6-phosphateNADP+ 1-oxoreductase, EC 1.1.1.49
   beta-D-glucose 6-phosphate + NADP+ <-> 6-phospho-D-glucono-1,5-lactone + H+ + NADPH  (cytosol)
   Genes: 1157460.3.2414_46.peg
   MetaNetX MNXR2456

11. 6-Phosphogluconolactonase, EC 3.1.1.31
   6-phospho-D-glucono-1,5-lactone + H2O -> 6-Phospho-D-gluconate + H+  (cytosol)
   Genes: 1157460.3.1971_32.peg
   Rhea 12559; KEGG R02035; MetaNetX MNXR102539

12. Phosphogluconate Dehydrogenase, EC 1.1.1.351, 1.1.1.44
   6-Phospho-D-gluconate + NADP+ -> CO2 + NADPH + D-ribulose 5-phosphate(2-)  (cytosol)
   Genes: 1157460.3.2533_18.peg
   Rhea 10119; KEGG R01528; MetaNetX MNXR100389

13. Ribulose 5-Phosphate 3-Epimerase, EC 5.1.3.1
   D-ribulose 5-phosphate(2-) <-> D-xylulose 5-phosphate(2-)  (cytosol)
   Genes: SKE_RS13080
   KEGG R01529; MetaNetX MNXR104083

14. D-Xylulose 5-phosphate D-glyceraldehyde-3-phosphate-lyase, EC 4.1.2.22
   phosphate + D-xylulose 5-phosphate(2-) -> Acetyl phosphate + Glyceraldehyde 3-phosphate + H2O  (cytosol)
   Genes: SKE_RS08125
   MetaNetX MNXR79509

15. Ribose-5-Phosphate Isomerase, EC 5.3.1.6
   alpha-D-Ribose 5-phosphate <-> D-ribulose 5-phosphate(2-)  (cytosol)
   Genes: 1157460.3.69_39.peg
   MetaNetX MNXR104084

16. glucose 6-phosphate dehydrogenase
   D-Glucose 6-phosphate + NADP+ -> 6-phospho-D-glucono-1,5-lactone + H+ + NADPH  (cytosol)
   Genes: 1157460.3.2414_46.peg

17. gluconokinase, EC 2.7.1.12
   ATP + D-gluconate -> 6-Phospho-D-gluconate + ADP + H+  (cytosol)
   Genes: SKE_RS12765
   Rhea 19436; KEGG R01737; MetaNetX MNXR100390

18. beta-D-Glucose:NAD+ 1-oxoreductase, EC 1.1.1.47
   beta D-glucose + NAD+ <-> Gluconolactone + H+ + NADH  (cytosol)
   Genes: 1157460.3.1020_16.peg or 1157460.3.1175_16.peg
   MetaNetX MNXR14840

19. beta-D-Glucose:NADP+ 1-oxoreductase, EC 1.1.1.47
   beta D-glucose + NADP+ <-> Gluconolactone + H+ + NADPH  (cytosol)
   Genes: 1157460.3.1020_16.peg or 1157460.3.1175_16.peg
   MetaNetX MNXR6068

20. Phosphopentomutase, EC 5.4.2.-, 5.4.2.2, 5.4.2.7
   alpha-D-Ribose 1-phosphate <-> alpha-D-Ribose 5-phosphate  (cytosol)
   Genes: SKE_RS03545
   MetaNetX MNXR103115

21. Phosphoribosylpyrophosphate Synthetase, EC 2.7.6.1
   ATP + alpha-D-Ribose 5-phosphate <-> AMP + H+ + 5-Phospho-alpha-D-ribose 1-diphosphate  (cytosol)
   Genes: SKE_RS05665 or SKE_RS13000
   MetaNetX MNXR103215

22. Ribokinase, EC 2.7.1.15
   ATP + D-ribose -> ADP + H+ + alpha-D-Ribose 5-phosphate  (cytosol)
   Genes: SKE_RS05220
   MetaNetX MNXR103431

23. D-Ribulokinase, EC 2.7.1.47
   ATP + D-ribulose -> ADP + H+ + D-ribulose 5-phosphate(2-)  (cytosol)
   Genes: SKE_RS14255

24. L-ribulokinase (L-ribulose), EC 2.7.1.16
   ATP + L-Ribulose -> ADP + H+ + L-Ribulose 5-phosphate  (cytosol)
   Genes: SKE_RS14255
   MetaNetX MNXR5448